Valine, leucine, and isoleucine metabolism in Methyloversatilis universalis Fam50001
Subsystem of AGORA2 Methyloversatilis universalis Fam50001, a genome-scale metabolic model of Methyloversatilis universalis Fam50001, version 2.01. It holds 29 reactions and 22 genes.
Reactions are grouped by the subsystem they have in other AGORA2 strains.

1. (R)-2,3-Dihydroxy-3-methylpentanoate:NADP+ oxidoreductase (23DHMPO), EC 1.1.1.86
   (R)-2,3-Dihydroxy-3-methylpentanoate + NADP+ <-> (R)-3-Hydroxy-3-methyl-2-oxopentanoate + H+ + NADPH  (cytoplasm)
   Genes: g.216519.CDS.3254 or g.216519.CDS.3254

2. (S)-2-Aceto-2-hydroxybutanoate isomerase (2AHBUTI), EC 1.1.1.86, 5.4.99.3
   (S)-2-Aceto-2-hydroxybutanoate <-> (R)-3-Hydroxy-3-methyl-2-oxopentanoate  (cytoplasm)
   Genes: g.216519.CDS.3254 or g.216519.CDS.3254

3. acyl-CoA dehydrogenase (Isobutiryl-CoA) (ACOADH2), EC 1.3.8.1
   2 isobutyryl-CoA(4-) + O2 -> 2 2-Methylprop-2-enoyl-CoA + 2 H2O  (cytoplasm)
   Genes: g.216519.CDS.3570

4. dihydroxy-acid dehydratase (2,3-dihydroxy-3-methylbutanoate) (DHAD1), EC 4.2.1.9
   (R)-2,3-Dihydroxy-3-methylbutanoate -> 3-methyl-2-oxobutanoate + H2O  (cytoplasm)
   Genes: g.216519.CDS.3317

5. 3-methyl-2-oxobutanoate synthase (3MOBS), EC 2.3.3.13, 4.1.3.12
   3-Carboxy-3-hydroxy-4-methylpentanoate + CoA + H+ <-> 3-methyl-2-oxobutanoate + Acetyl-CoA + H2O  (cytoplasm)
   Genes: g.216519.CDS.3450 or g.216519.CDS.2432

6. Valine Transaminase (VALTA), EC 2.6.1.42, 2.6.1.6
   2-Oxoglutarate + L-valine <-> 3-methyl-2-oxobutanoate + L-glutamate  (cytoplasm)
   Genes: g.216519.CDS.1222

7. Isoleucine Transaminase (ILETA), EC 2.6.1.42
   2-Oxoglutarate + L-isoleucine <-> 3-methyl-2-oxopentanoate + L-glutamate  (cytoplasm)
   Genes: g.216519.CDS.1222

8. 2-oxoisovalerate dehydrogenase (acylating; 3-methyl-2-oxopentanoate) (OIVD3), EC 1.2.1.25
   3-methyl-2-oxopentanoate + CoA + NAD+ -> 2-methylbutanoyl-CoA(4-) + CO2 + NADH  (cytoplasm)

9. (S)-2-methylbutanoyl-CoA:oxygen 2,3-oxidoreductase (ACOAD20), EC 1.3.8.1
   2 2-methylbutanoyl-CoA(4-) + O2 -> 2 2-methylcrotonoyl-CoA(4-) + 2 H2O  (cytoplasm)
   Genes: g.216519.CDS.1502 or g.216519.CDS.3570

10. Leucine Transaminase (LEUTA), EC 2.6.1.42, 2.6.1.6, 2.6.1.67
   2-Oxoglutarate + L-leucine <-> 4-methyl-2-oxopentanoate + L-glutamate  (cytoplasm)
   Genes: g.216519.CDS.1222

11. 2-oxoisovalerate dehydrogenase (acylating; 4-methyl-2-oxopentaoate) (OIVD1r), EC 1.2.1.25
   4-methyl-2-oxopentanoate + CoA + NAD+ <-> CO2 + Isovaleryl-CoA + NADH  (cytoplasm)

12. Dihydroxy-acid dehydratase (2,3-dihydroxy-3-methylpentanoate) (DHAD2), EC 4.2.1.9
   (R)-2,3-Dihydroxy-3-methylpentanoate -> 3-methyl-2-oxopentanoate + H2O  (cytoplasm)
   Genes: g.216519.CDS.3317

13. 3 hydroxyisobutyrate dehydrogenase (HIBD), EC 1.1.1.31
   3-hydroxy-2-methylpropanoate + NAD+ -> 2-methyl-3-oxopropanoate + H+ + NADH  (cytoplasm)
   Genes: g.216519.CDS.3406 or g.216519.CDS.3069

14. methylmalonate-semialdehyde dehydrogenase (MMSAD1), EC 1.2.1.27
   2-methyl-3-oxopropanoate + CoA + NAD+ -> CO2 + NADH + Propanoyl-CoA  (cytoplasm)
   Genes: g.216519.CDS.2577

15. 3-isopropylmalate dehydrogenase (EC 1.1.1.85) (IPMDr)
   3-Carboxy-2-hydroxy-4-methylpentanoate + NAD+ <-> 3-Carboxy-4-methyl-2-oxopentanoate + H+ + NADH  (cytoplasm)
   Genes: g.216519.CDS.99 or g.216519.CDS.99

16. 2-Oxo-4-methyl-3-carboxypentanoate decarboxylation (OMCDC), EC 1.1.1.85
   3-Carboxy-4-methyl-2-oxopentanoate + H+ -> 4-methyl-2-oxopentanoate + CO2  (cytoplasm)
   Genes: g.216519.CDS.99

17. 3-isopropylmalate dehydratase (IPPMIa), EC 4.2.1.33
   3-Carboxy-2-hydroxy-4-methylpentanoate <-> 2-Isopropylmaleate + H2O  (cytoplasm)
   Genes: g.216519.CDS.709 or g.216519.CDS.951 or (g.216519.CDS.709 and g.216519.CDS.951)

18. 2-isopropylmalate hydratase (IPPMIb), EC 4.2.1.33
   2-Isopropylmaleate + H2O <-> 3-Carboxy-3-hydroxy-4-methylpentanoate  (cytoplasm)
   Genes: g.216519.CDS.709 or g.216519.CDS.951 or (g.216519.CDS.709 and g.216519.CDS.951)

19. ketol-acid reductoisomerase (2,3-dihydroxy-3-methylbutanoate) (KARA1), EC 1.1.1.86
   (R)-2,3-Dihydroxy-3-methylbutanoate + NADP+ <-> (S)-2-Acetolactate + H+ + NADPH  (cytoplasm)
   Genes: g.216519.CDS.3254 or g.216519.CDS.3254

20. 2-Acetolactate pyruvate-lyase (carboxylating) (ACLS_b), EC 2.2.1.6
   (S)-2-Acetolactate + Thiamine diphosphate <-> Hydroxy ethyl Thiamin diphosphate + Pyruvate  (cytoplasm)
   Genes: g.216519.CDS.3456 and g.216519.CDS.3568

21. (S)-2-Aceto-2-hydroxybutanoate pyruvate-lyase (carboxylating) (ACHBPL), EC 2.2.1.6
   2-Oxobutanoate + Hydroxy ethyl Thiamin diphosphate <-> (S)-2-Aceto-2-hydroxybutanoate + Thiamine diphosphate  (cytoplasm)
   Genes: g.216519.CDS.3456 and g.216519.CDS.3568

22. pyruvatethiamin diphosphate acetaldehydetransferase (ACLS_a), EC 2.2.1.6
   H+ + Pyruvate + Thiamine diphosphate -> CO2 + Hydroxy ethyl Thiamin diphosphate  (cytoplasm)
   Genes: (g.216519.CDS.3456 and g.216519.CDS.3568) or g.216519.CDS.3338

23. Lipoamide synthase (LPAMS), EC 1.2.4.1
   S-Acetyldihydrolipoamide + Thiamine diphosphate -> Hydroxy ethyl Thiamin diphosphate + lipoamide  (cytoplasm)
   Genes: g.216519.CDS.3338

24. (S)-2-Acetolactate isomerase (ALACI), EC 5.4.99.3, 1.1.1.86
   (S)-2-Acetolactate <-> 2-Oxo-3-hydroxyisovalerate  (cytoplasm)
   Genes: g.216519.CDS.3254

25. ketol-acid reductoisomerase (2,3-dihydroxy-3-methylbutanoate) (KARA3), EC 1.1.1.86
   (R)-2,3-Dihydroxy-3-methylbutanoate + NADP+ <-> 2-Oxo-3-hydroxyisovalerate + H+ + NADPH  (cytoplasm)
   Genes: g.216519.CDS.3254 or g.216519.CDS.3254

26. 2-Methylacetyl-CoA thiolase (MACCOAT), EC 2.3.1.16
   2-methylacetoacetyl-CoA(4-) + CoA -> Acetyl-CoA + Propanoyl-CoA  (cytoplasm)
   Genes: g.216519.CDS.3458 or g.216519.CDS.3625 or g.216519.CDS.810

27. (S)-3-Hydroxy-3-methylglutaryl-CoA hydro-lyase (MGCOAH), EC 4.2.1.18
   Hydroxymethylglutaryl-CoA <-> trans-3-methylglutaconyl-CoA(5-) + H2O  (cytoplasm)
   Genes: g.216519.CDS.2939 or g.216519.CDS.2939

28. methylmalonate-semialdehyde dehydrogenase (malonic semialdehyde) (MMSAD3), EC 1.2.1.27
   CoA + 3-oxopropanoate + NAD+ -> Acetyl-CoA + CO2 + NADH  (cytoplasm)
   Genes: g.216519.CDS.2577

29. 3-oxoacid CoA-transferase (Succinyl-CoA: acetoacetate) (OCOAT1), EC 2.8.3.5
   Acetoacetate + Succinyl-CoA -> Acetoacetyl-CoA + Succinate  (cytoplasm)
   Genes: g.216519.CDS.1056 or g.216519.CDS.1967

Genes: g.216519.CDS.3254, g.216519.CDS.3450, g.216519.CDS.2432, g.216519.CDS.3456, g.216519.CDS.3568, g.216519.CDS.3338, g.216519.CDS.1502, g.216519.CDS.3570, g.216519.CDS.3317, g.216519.CDS.3406, g.216519.CDS.3069, g.216519.CDS.1222, g.216519.CDS.99, g.216519.CDS.709, g.216519.CDS.951, g.216519.CDS.3458, g.216519.CDS.3625, g.216519.CDS.810, g.216519.CDS.2939, g.216519.CDS.2577, g.216519.CDS.1056, g.216519.CDS.1967